Citric acid cycle in Akkermansia muciniphila ATCC BAA-835
Subsystem of AGORA 1.03 Akkermansia muciniphila ATCC BAA-835, a genome-scale metabolic model of Akkermansia muciniphila ATCC BAA-835. It holds 18 reactions and 13 genes.

reaction | equation | compartment | EC | gene rule | PMID
Aconitase | Citrate <-> Isocitrate | cytosol | 4.2.1.3 | 349741.6.peg.1026 | -
aconitase (half-reaction B, Isocitrate hydro-lyase) | cis-Aconitate + H2O <-> Isocitrate | cytosol | 4.2.1.3 | 349741.23.peg.1070 | -
Isocitrate Dehydrogenase (NADP) | Isocitrate + NADP+ -> 2-Oxoglutarate + CO2 + NADPH | cytosol | - | 349741.23.peg.2230 | -
2-oxoglutarate dehydrogenase | 2-Oxoglutarate + H+ + Thiamine diphosphate -> 3-Carboxy-1-hydroxypropyl-ThPP + CO2 | cytosol | - | 349741.23.peg.2003 | -
3-Carboxy-1-hydroxypropyl-ThPP:lipoamide | 3-Carboxy-1-hydroxypropyl-ThPP + lipoamide <-> S-Succinyldihydrolipoamide + Thiamine diphosphate | cytosol | - | 349741.23.peg.2003 | -
aconitase (half-reaction A, Citrate hydro-lyase) | Citrate <-> cis-Aconitate + H2O | cytosol | 4.2.1.3 | 349741.23.peg.1070 | -
Oxaloacetate synthase, reversible | Citrate + CoA + H+ <-> Acetyl-CoA + H2O + Oxaloacetate | cytosol | - | 349741.23.peg.1866 | -
Malate Dehydrogenase | (S)-malate(2-) + NAD+ <-> H+ + NADH + Oxaloacetate | cytosol | 1.1.1.299, 1.1.1.37 | 349741.23.peg.1697 | -
succinate dehyrdogenase | FADH2 + Ubiquinone-8 <-> FAD + Ubiquinol-8 | cytosol | - | 349741.23.peg.1159 and 349741.23.peg.1160 | -
fumarate reductase | Fumarate + Menaquinol 8 -> Menaquinone 8 + Succinate | cytosol | - | (349741.23.peg.1159 and 349741.23.peg.1160) or 349741.23.peg.1160 | -
succinate dehydrogenase (irreversible) (menaquinone8) | Menaquinone 8 + Succinate -> Fumarate + Menaquinol 8 | cytosol | - | 349741.23.peg.1159 and 349741.23.peg.1160 and 349741.23.peg.1161 | -
fumarate reductase | 2-Demethylmenaquinol 8 + Fumarate -> 2-Demethylmenaquinone 8 + Succinate | cytosol | 1.3.99.1 | (349741.23.peg.1159 and 349741.23.peg.1160) or 349741.23.peg.1160 | -
succinate dehydrogenase | FAD + Succinate <-> FADH2 + Fumarate | cytosol | 1.3.5.1 | 349741.23.peg.1159 and 349741.23.peg.1160 | -
fumarate reductase | Fumarate + Ubiquinol-8 -> Ubiquinone-8 + Succinate | cytosol | - | - | -
succinate dehydrogenase (irreversible) | Ubiquinone-8 + Succinate -> Fumarate + Ubiquinol-8 | cytosol | - | (349741.23.peg.1159 and 349741.23.peg.1160) or 349741.23.peg.1160 | -
Fumarase | Fumarate + H2O <-> (S)-malate(2-) | cytosol | 4.2.1.2 | 349741.6.peg.2455 | -
succinyl-CoA synthetase (ADP-forming) | ATP + CoA + Succinate <-> ADP + phosphate + Succinyl-CoA | cytosol | 6.2.1.5 | 349741.23.peg.2027 and 349741.23.peg.2028 | -
succinyl-CoA:enzyme N6-(dihydrolipoyl)lysine S-succinyltransferase, irreversible | dihydrolipoamide + Succinyl-CoA -> S-Succinyldihydrolipoamide + CoA | cytosol | - | 349741.23.peg.2002 | -